Cardiolipin Biosynthesis CL(20:3(11Z,14Z,17Z)/20:4(5Z,8Z,11Z,14Z)/20:2(11Z,14Z)/18:4(6Z,9Z,12Z,15Z)) (SMP0336091)

Organism: Mus musculus
Category: Metabolite Pathway / Metabolic

Description
Cardiolipin (CL) is an important component of the inner mitochondrial membrane where it constitutes about 20% of the total lipid composition. It is essential for the optimal function of numerous enzymes that are involved in mitochondrial energy metabolism (Wikipedia). Cardiolipin biosynthesis occurs mainly in the mitochondria, but there also exists an alternative synthesis route for CDP-diacylglycerol that takes place in the endoplasmic reticulum. This second route may supplement this pathway. All membrane-localized enzymes are coloured dark green in the image. First, dihydroxyacetone phosphate (or glycerone phosphate) from glycolysis is used by the cytosolic enzyme glycerol-3-phosphate dehydrogenase [NAD(+)] to synthesize sn-glycerol 3-phosphate. Second, the mitochondrial outer membrane enzyme glycerol-3-phosphate acyltransferase esterifies an acyl-group to the sn-1 position of sn-glycerol 3-phosphate to form 1-acyl-sn-glycerol 3-phosphate (lysophosphatidic acid or LPA). Third, the enzyme 1-acyl-sn-glycerol-3-phosphate acyltransferase converts LPA into phosphatidic acid (PA or 1,2-diacyl-sn-glycerol 3-phosphate) by esterifying an acyl-group to the sn-2 position of the glycerol backbone. PA is then transferred to the inner mitochondrial membrane to continue cardiolipin synthesis. Fourth, magnesium-dependent phosphatidate cytidylyltransferase catalyzes the conversion of PA into CDP-diacylglycerol. Fifth, CDP-diacylglycerol--glycerol-3-phosphate 3-phosphatidyltransferase synthesizes phosphatidylglycerophosphate (PGP). Sixth, phosphatidylglycerophosphatase and protein-tyrosine phosphatase dephosphorylates PGP to form phosphatidylglycerol (PG). Last, cardiolipin synthase catalyzes the synthesis of cardiolipin by transferring a phosphatidyl group from a second CDP-diacylglycerol to PG. It requires a divalent metal cation cofactor.

References
PMID 3027100, PMID 3755721, PMID 3015943, PMID 1721057, PMID 16682971, PMID 16141072